PWY-5386-1 in an organism or community that the file does not name
Subsystem of Leptolyngbya_sp.O-77 (paromita98/RECONSTRUCTION-OF-GENOME-SCALE-METABOLIC-MODEL), a genome-scale metabolic model of an organism or community that the file does not name. It holds 4 reactions and 3 genes.

- H2O + (R)-S-Lactoylglutathione => H+ + D-Lactate + GSH in the cytosol. (R)-S-Lactoylglutathione hydrolase (EC 3.1.2.6, 3.1.2.8), encoded by NZ_AP017367_1_285594_284830. KEGG R01736; MetaNetX MNXR100353.
- (R)-S-Lactoylglutathione <=> 2-Oxopropanal + GSH in the cytosol. (R)-S-Lactoylglutathione methylglyoxal-lyase (isomerizing) (EC 4.4.1.5), encoded by NZ_AP017367_1_1250502_1250915. KEGG R02530; MetaNetX MNXR100355.
- 2 Cytochrome c3+ + D-Lactate => 2 H+ + Pyruvate + 2 Cytochrome c2+ in the cytosol. (R)-Lactate:ferricytochrome-c 2-oxidoreductase (EC 1.1.2.4), encoded by NZ_AP017367_1_3753957_3752566.
- H2O + S-(2-Hydroxyacyl)glutathione => GSH + 2-Hydroxy carboxylate in the cytosol. S-(2-Hydroxyacyl)glutathione hydrolase (EC 3.1.2.6, 3.1.2.8), encoded by NZ_AP017367_1_285594_284830. KEGG R04090; MetaNetX MNXR108648.

Genes: NZ_AP017367_1_3753957_3752566, NZ_AP017367_1_285594_284830, NZ_AP017367_1_1250502_1250915